Streptomycin biosynthesis in Brucella melitensis bv. 1 str. 16M
Subsystem of 224914.11 (emmamglass/ProbioticsAndWomensHealth), a genome-scale metabolic model of Brucella melitensis bv. 1 str. 16M. It holds 5 reactions and 19 genes.
The model file names no subsystems; reactions are grouped by the subsystem or pathway that their identifiers have in BiGG, VMH, KEGG or MetaCyc, so a group may be only a fragment of its pathway.
Identifiers like bme:BMEII0440 are KEGG genes, often of other species, which seem to stand in for this genome's matching genes.

reaction | equation | compartment | EC | gene rule | PMID
rxn33182_c: Dtdp-Glucose 4,6-Dehydratase | dTDPglucose -> dTDP-4-oxo-6-deoxy-D-glucose + H2O | cytosol | 4.2.1.46 | bme:BMEII0440 or aii:E4K63_02220 | -
rxn02000_c: dTDP-4-dehydro-6-deoxy-D-glucose 3,5-epimerase | dTDP-4-oxo-6-deoxy-D-glucose <-> dTDP-4-oxo-L-rhamnose | cytosol | 5.1.3.13 | bmi:BMEA_B0416 | -
rxn34232_c: Hexokinase | ATP + D-Glucose <-> ADP + H+ + D-glucose-6-phosphate | cytosol | 2.7.1.1, 2.7.1.2 | bmel:DK63_2990 or chy:CHY_0270 or azr:CJ010_12065 or care:LT85_3322 or mnr:ACZ75_24340 | -
rxn28001_c: Myo-Inositol-1(Or 4)-Monophosphatase | Inositol 3-phosphate + H2O -> Phosphate + L-Inositol | cytosol | 3.1.3.25 | hne:HNE_1365 or bme:BMEI0326 or bme:BMEII0568 or bme:BMEII1032 or ret:RHE_CH03573 or rle:RL2621 | -
rxn00879_c: myo-Inositol:NAD+ 2-oxidoreductase | L-Inositol + NAD <-> 2-Inosose + NADH + H+ | cytosol | 1.1.1.18 | cdx:CDES_09520 or pchi:PC41400_10920 or bme:BMEII0574 or cma:Cmaq_1191 or eav:EH197_09605 | -

Genes: bme:BMEII0440, aii:E4K63_02220, bmel:DK63_2990, chy:CHY_0270, azr:CJ010_12065, care:LT85_3322, mnr:ACZ75_24340, cdx:CDES_09520, pchi:PC41400_10920, bme:BMEII0574, cma:Cmaq_1191, eav:EH197_09605, hne:HNE_1365, bme:BMEI0326, bme:BMEII0568, bme:BMEII1032, ret:RHE_CH03573, rle:RL2621, bmi:BMEA_B0416